Cardiolipin Biosynthesis CL(18:1(9Z)/18:1(9Z)/22:5(4Z,7Z,10Z,13Z,16Z)/18:1(11Z)) (SMP0029070, PW029947)

Organism: Homo sapiens
Category: Metabolic

Description
Cardiolipin (CL) is an important component of the inner mitochondrial membrane where it constitutes about 20% of the total lipid composition. It is essential for the optimal function of numerous enzymes that are involved in mitochondrial energy metabolism. (Wikipedia) Cardiolipin biosynthesis occurs mainly in the mitochondria, but there also exists an alternative synthesis route for CDP-diacylglycerol that takes place in the endoplasmic reticulum. This second route may supplement this pathway. All membrane-localized enzymes are coloured dark green in the image. First, dihydroxyacetone phosphate (or glycerone phosphate) from glycolysis is used by the cytosolic enzyme glycerol-3-phosphate dehydrogenase [NAD(+)] to synthesize sn-glycerol 3-phosphate. Second, the mitochondrial outer membrane enzyme glycerol-3-phosphate acyltransferase esterifies an acyl-group to the sn-1 position of sn-glycerol 3-phosphate to form 1-acyl-sn-glycerol 3-phosphate (lysophosphatidic acid or LPA). Third, the enzyme 1-acyl-sn-glycerol-3-phosphate acyltransferase converts LPA into phosphatidic acid (PA or 1,2-diacyl-sn-glycerol 3-phosphate) by esterifying an acyl-group to the sn-2 position of the glycerol backbone. PA is then transferred to the inner mitochondrial membrane to continue cardiolipin synthesis. Fourth, magnesium-dependent phosphatidate cytidylyltransferase catalyzes the conversion of PA into CDP-diacylglycerol. Fifth, CDP-diacylglycerol--glycerol-3-phosphate 3-phosphatidyltransferase synthesizes phosphatidylglycerophosphate (PGP). Sixth, phosphatidylglycerophosphatase and protein-tyrosine phosphatase dephosphorylates PGP to form phosphatidylglycerol (PG). Last, cardiolipin synthase catalyzes the synthesis of cardiolipin by transferring a phosphatidyl group from a second CDP-diacylglycerol to PG. It requires a divalent metal cation cofactor.

Steps
1. NADH + Dihydroxyacetone phosphate + Hydrogen Ion => NAD + Glycerol 3-phosphate; catalyst: Glycerol-3-phosphate dehydrogenase [NAD(+)], cytoplasmic (GPD1)
2. Oleoyl-CoA + Glycerol 3-phosphate => Coenzyme A + LPA(18:1(9Z)/0:0); catalyst: Glycerol-3-phosphate acyltransferase 1, mitochondrial (GPAM)
3. LPA(18:1(9Z)/0:0) + Oleoyl-CoA => Coenzyme A + PA(18:1(9Z)/18:1(9Z)); catalyst: 1-acyl-sn-glycerol-3-phosphate acyltransferase epsilon (AGPAT5)
4. Cytidine triphosphate + PA(18:1(9Z)/18:1(9Z)) => CDP-DG(18:1(9Z)/18:1(9Z)) + Pyrophosphate; catalyst: Phosphatidate cytidylyltransferase 2 (CDS2); EC 2.7.7.41
5. CDP-DG(18:1(9Z)/18:1(9Z)) + Glycerol 3-phosphate => Cytidine monophosphate + PGP(18:1(9Z)/18:1(9Z)); catalyst: CDP-diacylglycerol--glycerol-3-phosphate 3-phosphatidyltransferase, mitochondrial (PGS1); EC 2.7.8.5
6. Water + PGP(18:1(9Z)/18:1(9Z)) => PG(18:1(9Z)/18:1(9Z)) + Phosphate; catalyst: Phosphatidylglycerophosphatase and protein-tyrosine phosphatase 1 (PTPMT1)
7. CDP-DG(22:5(4Z,7Z,10Z,13Z,16Z)/18:1(11Z)) + PG(18:1(9Z)/18:1(9Z)) => Cytidine monophosphate + CL(18:1(9Z)/18:1(9Z)/22:5(4Z,7Z,10Z,13Z,16Z)/18:1(11Z)); catalyst: Cardiolipin synthase (CRLS1)

Linked pathways
Glycolysis via Dihydroxyacetone phosphate

Proteins
Phosphatidate cytidylyltransferase 2 (CDS2, O95674); Cardiolipin synthase (CRLS1, Q9UJA2); CDP-diacylglycerol--glycerol-3-phosphate 3-phosphatidyltransferase, mitochondrial (PGS1, Q32NB8); Glycerol-3-phosphate acyltransferase 1, mitochondrial (GPAM, Q9HCL2); Glycerol-3-phosphate dehydrogenase [NAD(+)], cytoplasmic (GPD1, P21695); Phosphatidylglycerophosphatase and protein-tyrosine phosphatase 1 (PTPMT1, Q8WUK0); 1-acyl-sn-glycerol-3-phosphate acyltransferase epsilon (AGPAT5, Q9NUQ2)

Metabolites
CDP-DG(18:1(9Z)/18:1(9Z)); CDP-DG(22:5(4Z,7Z,10Z,13Z,16Z)/18:1(11Z)); CL(18:1(9Z)/18:1(9Z)/22:5(4Z,7Z,10Z,13Z,16Z)/18:1(11Z)); Coenzyme A; Cytidine monophosphate; Cytidine triphosphate; Dihydroxyacetone phosphate; Glycerol 3-phosphate; Hydrogen Ion; LPA(18:1(9Z)/0:0); NAD; NADH; Oleoyl-CoA; PA(18:1(9Z)/18:1(9Z)); PG(18:1(9Z)/18:1(9Z)); PGP(18:1(9Z)/18:1(9Z)); Phosphate; Pyrophosphate; Water

References
PMID 16678169, PMID 21173190, PMID 22409430, PMID 18238778, PMID 16460752, PMID 24549054, PMID 7772607, PMID 14702039, PMID 17974005